# Cardiolipin Biosynthesis CL(i-12:0/15:0/a-15:0/17:0) (SMP0311588)

Organism: Mus musculus
Category: Metabolite Pathway / Metabolic

## Description
Cardiolipin (CL) is an important component of the inner mitochondrial membrane where it constitutes about 20% of the total lipid composition. It is essential for the optimal function of numerous enzymes that are involved in mitochondrial energy metabolism (Wikipedia). Cardiolipin biosynthesis occurs mainly in the mitochondria, but there also exists an alternative synthesis route for CDP-diacylglycerol that takes place in the endoplasmic reticulum. This second route may supplement this pathway. All membrane-localized enzymes are coloured dark green in the image. First, dihydroxyacetone phosphate (or glycerone phosphate) from glycolysis is used by the cytosolic enzyme glycerol-3-phosphate dehydrogenase [NAD(+)] to synthesize sn-glycerol 3-phosphate. Second, the mitochondrial outer membrane enzyme glycerol-3-phosphate acyltransferase esterifies an acyl-group to the sn-1 position of sn-glycerol 3-phosphate to form 1-acyl-sn-glycerol 3-phosphate (lysophosphatidic acid or LPA). Third, the enzyme 1-acyl-sn-glycerol-3-phosphate acyltransferase converts LPA into phosphatidic acid (PA or 1,2-diacyl-sn-glycerol 3-phosphate) by esterifying an acyl-group to the sn-2 position of the glycerol backbone. PA is then transferred to the inner mitochondrial membrane to continue cardiolipin synthesis. Fourth, magnesium-dependent phosphatidate cytidylyltransferase catalyzes the conversion of PA into CDP-diacylglycerol. Fifth, CDP-diacylglycerol--glycerol-3-phosphate 3-phosphatidyltransferase synthesizes phosphatidylglycerophosphate (PGP). Sixth, phosphatidylglycerophosphatase and protein-tyrosine phosphatase dephosphorylates PGP to form phosphatidylglycerol (PG). Last, cardiolipin synthase catalyzes the synthesis of cardiolipin by transferring a phosphatidyl group from a second CDP-diacylglycerol to PG. It requires a divalent metal cation cofactor.

## Reactions among these elements
1. Dihydroxyacetone phosphate + NADH => Glycerol 3-phosphate + NAD; enzyme: Glycerol-3-phosphate dehydrogenase [NAD(+)], cytoplasmic (Gpd1)
2. Isododecanoyl-CoA + Glycerol 3-phosphate => Coenzyme A + LysoPA(i-12:0/0:0); enzyme: Glycerol-3-phosphate acyltransferase

## Proteins
Glycerol-3-phosphate dehydrogenase [NAD(+)], cytoplasmic (Gpd1, P13707); Glycerol-3-phosphate dehydrogenase [NAD(+)], cytoplasmic (Gpd1, Q5DTS5); 1-Acyl-sn-glycerol-3-phosphate acyltransferase epsilon (Agpat5, Q9D1E8); 1-acyl-sn-glycerol-3-phosphate acyltransferase epsilon (Agpat5, Q8CGN6); Phosphatidate cytidylyltransferase 2 (Cds2, Q99L43); Phosphatidate cytidylyltransferase 2 (Cds2, Q6NSU1); CDP-diacylglycerol--glycerol-3-phosphate 3-phosphatidyltransferase, mitochondrial (Pgs1, Q8BHF7); CDP-diacylglycerol--glycerol-3-phosphate 3-phosphatidyltransferase, mitochondrial (Pgs1, Q8R4R7); Phosphatidylglycerophosphatase and protein-tyrosine phosphatase 1 (Ptpmt1, Q66GT5); Phosphatidylglycerophosphatase and protein-tyrosine phosphatase 1 (Ptpmt1, Q9D622); Glycerol-3-phosphate acyltransferase; Cardiolipin synthase

## Genes in the diagram
Gpam, Crls1

## Metabolites
Coenzyme A; Cytidine monophosphate; Cytidine triphosphate; Dihydroxyacetone phosphate; Glycerol 3-phosphate; Hydrogen Ion; Isododecanoyl-CoA; LysoPA(i-12:0/0:0); NAD; NADH; Pentadecanoyl-CoA; PG(16:0/16:0); Phosphate; Pyrophosphate; Water

## References
PMID 3027100, PMID 3755721, PMID 3015943, PMID 1721057, PMID 16682971, PMID 16141072